Drug metabolism - cytochrome P450 in Rattus norvegicus
Subsystem of Path2Models BMID000000140404, a genome-scale metabolic model of Rattus norvegicus. It holds 48 reactions and 93 genes.
The model assigns no subsystems; reactions are grouped by the KEGG pathway of their KEGG reaction, so a group may be only a fragment of its pathway. Arrows are two-way because the pipeline did not curate directions.

- Hydroxytamoxifen <-> Endoxifen in the intracellular. R08269 (EC 1.14.14.1), encoded by Cyp3a23-3a1 or Cyp3a9 or Cyp3a18 or Cyp3a23-3a1 or Cyp3a2. KEGG R08269.
- H2O + NADP(+) + Endoxifen <-> H(+) + dioxygen + NADPH + N-Desmethyltamoxifen in the intracellular. R08270 (EC 1.14.14.1), encoded by Cyp2d4 or Cyp2d3 or Cyp2d2 or Cyp2d1 or Cyp2d5. KEGG R08270.
- H2O + NADP(+) + alpha-Hydroxy-N-desmethyltamoxifen <-> H(+) + dioxygen + NADPH + N-Desmethyltamoxifen in the intracellular. R08274 (EC 1.14.14.1), encoded by Cyp3a23-3a1 or Cyp3a9 or Cyp3a18 or Cyp3a23-3a1 or Cyp3a2. KEGG R08274.
- tamoxifen <-> N-Desmethyltamoxifen in the intracellular. R08268 (EC 1.14.14.1), encoded by Cyp3a23-3a1 or Cyp3a9 or Cyp3a18 or Cyp3a23-3a1 or Cyp3a2. KEGG R08268.
- N-Desmethyltamoxifen <-> N,N-Didesmethyltamoxifen in the intracellular. R08272 (EC 1.14.14.1), encoded by Cyp3a23-3a1 or Cyp3a9 or Cyp3a18 or Cyp3a23-3a1 or Cyp3a2. KEGG R08272.
- H(+) + H2O + tamoxifen N-oxide + NADP(+) <-> H(+) + tamoxifen + dioxygen + NADPH in the intracellular. tamoxifen,NADPH:oxygen oxidoreductase (N-oxide-forming) (EC 1.14.13.8), encoded by Fmo2 or Fmo4 or Fmo5 or Fmo1 or Fmo13 or Fmo6 or Fmo9 or Fmo3. KEGG R08266.
- H2O + NADP(+) + alpha-Hydroxytamoxifen <-> H(+) + tamoxifen + dioxygen + NADPH in the intracellular. R08271 (EC 1.14.14.1), encoded by Cyp3a23-3a1 or Cyp3a9 or Cyp3a18 or Cyp3a23-3a1 or Cyp3a2. KEGG R08271.
- H2O + NADP(+) + Hydroxytamoxifen <-> H(+) + tamoxifen + dioxygen + NADPH in the intracellular. R08267 (EC 1.14.14.1), encoded by Cyp2d4 or Cyp2d3 or Cyp2d2 or Cyp2d1 or Cyp2d5. KEGG R08267.
- H2O + NADP(+) + 3-Hydroxylidocaine <-> H(+) + dioxygen + NADPH + Lidocaine in the intracellular. R08294 (EC 1.14.14.1), encoded by Cyp3a23-3a1 or Cyp3a9 or Cyp3a18 or Cyp3a23-3a1 or Cyp3a2 or Cyp1a2. KEGG R08294.
- Lidocaine <-> Monoethylglycinexylidide in the intracellular. R08293 (EC 1.14.14.1), encoded by Cyp3a23-3a1 or Cyp3a9 or Cyp3a18 or Cyp3a23-3a1 or Cyp3a2 or Cyp1a2. KEGG R08293.
- H2O + NADP(+) + 4-Hydroxyifosfamide <-> H(+) + dioxygen + ifosfamide + NADPH in the intracellular. R08285 (EC 1.14.14.1), encoded by Cyp3a23-3a1 or Cyp3a9 or Cyp3a18 or Cyp3a23-3a1 or Cyp3a2 or 100909962 or Cyp2b1 or Cyp2b3 or Cyp2b21 or Cyp2b12 or Cyp2b2 or Cyp2c22 or Cyp2c13 or Cyp2c12 or Cyp2c11 or Cyp2c7 or Cyp2c6 or Cyp2c24 or Cyp2c23. KEGG R08285.
- chloroacetaldehyde + Dechloroethylcyclophosphamide <-> ifosfamide in the intracellular. R08286 (EC 1.14.14.1), encoded by Cyp3a23-3a1 or Cyp3a9 or Cyp3a18 or Cyp3a23-3a1 or Cyp3a2 or 100909962 or Cyp2b1 or Cyp2b3 or Cyp2b21 or Cyp2b12 or Cyp2b2. KEGG R08286.
- chloroacetaldehyde + 2-Dechloroethylifosfamide <-> ifosfamide in the intracellular. R08287 (EC 1.14.14.1), encoded by Cyp3a23-3a1 or Cyp3a9 or Cyp3a18 or Cyp3a23-3a1 or Cyp3a2 or 100909962 or Cyp2b1 or Cyp2b3 or Cyp2b21 or Cyp2b12 or Cyp2b2. KEGG R08287.
- H2O + 4-hydroxycyclophosphamide + NADP(+) <-> H(+) + cyclophosphamide + dioxygen + NADPH in the intracellular. R08275 (EC 1.14.14.1), encoded by Cyp3a23-3a1 or Cyp3a9 or Cyp3a18 or Cyp3a23-3a1 or Cyp3a2 or 100909962 or Cyp2b1 or Cyp2b3 or Cyp2b21 or Cyp2b12 or Cyp2b2 or Cyp2c22 or Cyp2c13 or Cyp2c12 or Cyp2c11 or Cyp2c7 or Cyp2c6 or Cyp2c24 or Cyp2c23. KEGG R08275.
- chloroacetaldehyde + Dechloroethylcyclophosphamide <-> cyclophosphamide in the intracellular. R08276 (EC 1.14.14.1), encoded by Cyp3a23-3a1 or Cyp3a9 or Cyp3a18 or Cyp3a23-3a1 or Cyp3a2. KEGG R08276.
- codeine(1+) + a reduced flavoprotein + dioxygen <-> morphine(1+) + H2O + an oxidized flavoprotein + formaldehyde in the intracellular. R03697 (EC 1.14.14.1), encoded by Cyp2d4 or Cyp2d3 or Cyp2d2 or Cyp2d1 or Cyp2d5. KEGG R03697.
- H(+) + UDP + Morphine-3-glucuronide <-> morphine(1+) + UDP-alpha-D-glucuronate(3-) in the intracellular. R08262 (EC 2.4.1.17), encoded by Ugt1a6a or Ugt1a7c or Ugt1a1 or Ugt2b or Ugt2b15 or Ugt2b1 or Ugt2b7 or Ugt2a3 or Ugt2b37 or Ugt1a8 or Ugt2b34 or Ugt1a2 or Ugt1a3 or Ugt1a9 or Ugt2b34l1 or Ugt1a5 or Ugt2a1 or Ugt2b35. KEGG R08262.
- H(+) + UDP + Morphine-6-glucuronide <-> morphine(1+) + UDP-alpha-D-glucuronate(3-) in the intracellular. R08263 (EC 2.4.1.17), encoded by Ugt1a6a or Ugt1a7c or Ugt1a1 or Ugt2b or Ugt2b15 or Ugt2b1 or Ugt2b7 or Ugt2a3 or Ugt2b37 or Ugt1a8 or Ugt2b34 or Ugt1a2 or Ugt1a3 or Ugt1a9 or Ugt2b34l1 or Ugt1a5 or Ugt2a1 or Ugt2b35. KEGG R08263.
- H(+) + Codeine-6-glucuronide + UDP <-> codeine(1+) + UDP-alpha-D-glucuronate(3-) in the intracellular. R08261 (EC 2.4.1.17), encoded by Ugt1a6a or Ugt1a7c or Ugt1a1 or Ugt2b or Ugt2b15 or Ugt2b1 or Ugt2b7 or Ugt2a3 or Ugt2b37 or Ugt1a8 or Ugt2b34 or Ugt1a2 or Ugt1a3 or Ugt1a9 or Ugt2b34l1 or Ugt1a5 or Ugt2a1 or Ugt2b35. KEGG R08261.
- H2O + an oxidized flavoprotein + formaldehyde + Norcodeine <-> codeine(1+) + a reduced flavoprotein + dioxygen in the intracellular. R08264 (EC 1.14.14.1), encoded by Cyp3a23-3a1 or Cyp3a9 or Cyp3a18 or Cyp3a23-3a1 or Cyp3a2. KEGG R08264.
- H2O + NADP(+) + 4-OH-VPA <-> H(+) + valproate + dioxygen + NADPH in the intracellular. R08325 (EC 1.14.14.1), encoded by 100909962 or Cyp2b1 or Cyp2b3 or Cyp2b21 or Cyp2b12 or Cyp2b2 or Cyp2c22 or Cyp2c13 or Cyp2c12 or Cyp2c11 or Cyp2c7 or Cyp2c6 or Cyp2c24 or Cyp2c23 or Cyp2a3 or Cyp2a1 or Cyp2a2. KEGG R08325.
- valproate <-> 4-Ene-VPA in the intracellular. R08324 (EC 1.14.14.1), encoded by 100909962 or Cyp2b1 or Cyp2b3 or Cyp2b21 or Cyp2b12 or Cyp2b2 or Cyp2c22 or Cyp2c13 or Cyp2c12 or Cyp2c11 or Cyp2c7 or Cyp2c6 or Cyp2c24 or Cyp2c23 or Cyp2a3 or Cyp2a1 or Cyp2a2. KEGG R08324.
- H2O + NADP(+) + 5-OH-VPA <-> H(+) + valproate + dioxygen + NADPH in the intracellular. R08326 (EC 1.14.14.1), encoded by 100909962 or Cyp2b1 or Cyp2b3 or Cyp2b21 or Cyp2b12 or Cyp2b2 or Cyp2c22 or Cyp2c13 or Cyp2c12 or Cyp2c11 or Cyp2c7 or Cyp2c6 or Cyp2c24 or Cyp2c23 or Cyp2a3 or Cyp2a1 or Cyp2a2. KEGG R08326.
- H2O + NADP(+) + 3-OH-VPA <-> H(+) + valproate + dioxygen + NADPH in the intracellular. R08327 (EC 1.14.14.1), encoded by Cyp2a3 or Cyp2a1 or Cyp2a2. KEGG R08327.
- H2O + NADP(+) + Carbamazepine-10,11-epoxide <-> H(+) + dioxygen + carbamazepine + NADPH in the intracellular. R08312 (EC 1.14.14.1), encoded by Cyp3a23-3a1 or Cyp3a9 or Cyp3a18 or Cyp3a23-3a1 or Cyp3a2 or Cyp2c22 or Cyp2c13 or Cyp2c12 or Cyp2c11 or Cyp2c7 or Cyp2c6 or Cyp2c24 or Cyp2c23. KEGG R08312.
- H2O + NADP(+) + 3-Hydroxycarbamazepine <-> H(+) + dioxygen + carbamazepine + NADPH in the intracellular. R08313 (EC 1.14.14.1), encoded by Cyp3a23-3a1 or Cyp3a9 or Cyp3a18 or Cyp3a23-3a1 or Cyp3a2 or 100909962 or Cyp2b1 or Cyp2b3 or Cyp2b21 or Cyp2b12 or Cyp2b2. KEGG R08313.
- H2O + dioxygen + Citalopram <-> hydrogen peroxide + Citalopram aldehyde + dimethylaminium in the intracellular. Citalopram:oxygen oxidoreductase(deaminating)(flavin-containing) (EC 1.4.3.4), encoded by Maob or Maoa. KEGG R08346.
- H2O + dioxygen + Demethylcitalopram <-> hydrogen peroxide + methylammonium + Citalopram aldehyde in the intracellular. Demethylcitalopram:oxygen oxidoreductase(deaminating)(flavin-containing) (EC 1.4.3.4), encoded by Maob or Maoa. KEGG R08347.
- H2O + dioxygen + Didemethylcitalopram <-> NH4(+) + hydrogen peroxide + Citalopram aldehyde in the intracellular. didemethylcitalopram:oxygen oxidoreductase(deaminating)(flavin-containing) (EC 1.4.3.4), encoded by Maob or Maoa. KEGG R08348.
- H2O + Citalopram aldehyde + dioxygen <-> H(+) + hydrogen peroxide + Citalopram propionic acid in the intracellular. citalopram aldehyde:oxygen oxidoreductase (EC 1.2.3.1), encoded by Aox2 or Aox4 or Aox3 or Aox1. KEGG R08349.
- H(+) + dioxygen + felbamate + NADPH <-> p-Hydroxyfelbamate + H2O + NADP(+) in the intracellular. R08303 (EC 1.14.14.1), encoded by Cyp3a23-3a1 or Cyp3a9 or Cyp3a18 or Cyp3a23-3a1 or Cyp3a2 or Cyp2e1. KEGG R08303.
- H2O + Aldophosphamide + NADP(+) <-> H(+) + H(+) + NADPH + Carboxyphosphamide in the intracellular. carboxyphosphamide:NADP+ oxidoreductase (EC 1.2.1.5), encoded by Aldh3a1 or Aldh1a3 or Aldh3b1 or Aldh3b3. KEGG R08283.
- H2O + Aldophosphamide + NAD(+) <-> H(+) + H(+) + NADH(2-) + Carboxyphosphamide in the intracellular. carboxyphosphamide:NAD+ oxidoreductase (EC 1.2.1.5), encoded by Aldh3a1 or Aldh1a3 or Aldh3b1 or Aldh3b3. KEGG R08282.
- H(+) + NADH(2-) + Aldophosphamide <-> Alcophosphamide + NAD(+) in the intracellular. alcophosphamide:NAD+ oxidoreductase (EC 1.1.1.1), encoded by Adh5 or Adh7 or Adh1c or Adh4 or Adh6. KEGG R08281.
- H(+) + NADH(2-) + 3-Carbamoyl-2-phenylpropionaldehyde <-> 2-Phenyl-1,3-propanediol monocarbamate + NAD(+) in the intracellular. 2-phenyl-1,3-propanediol monocarbamate:NAD+ oxidoreductase (EC 1.1.1.1), encoded by Adh5 or Adh7 or Adh1c or Adh4 or Adh6. KEGG R08306.
- H(+) + NADH(2-) + 5-Phenyl-1,3-oxazinane-2,4-dione <-> 4-Hydroxy-5-phenyltetrahydro-1,3-oxazin-2-one + NAD(+) in the intracellular. 4-hydroxy-5-phenyltetrahydro-1,3-oxazin-2-one:NAD+ oxidoreductase (EC 1.1.1.1), encoded by Adh5 or Adh7 or Adh1c or Adh4 or Adh6. KEGG R08310.
- H2O + 3-Carbamoyl-2-phenylpropionaldehyde + NAD(+) <-> H(+) + H(+) + NADH(2-) + 3-Carbamoyl-2-phenylpropionic acid in the intracellular. 3-carbamoyl-2-phenylpropionaldehyde:NAD+ oxidoreductase (EC 1.2.1.5), encoded by Aldh3a1 or Aldh1a3 or Aldh3b1 or Aldh3b3. KEGG R08307.
- H2O + NADP(+) + 2-Hydroxyfelbamate <-> H(+) + dioxygen + felbamate + NADPH in the intracellular. R08304 (EC 1.14.14.1), encoded by Cyp3a23-3a1 or Cyp3a9 or Cyp3a18 or Cyp3a23-3a1 or Cyp3a2 or Cyp2e1. KEGG R08304.
- 4-hydroxycyclophosphamide <-> 4-Ketocyclophosphamide in the intracellular. R08277 (EC 1.14.14.1), encoded by Cyp3a23-3a1 or Cyp3a9 or Cyp3a18 or Cyp3a23-3a1 or Cyp3a2. KEGG R08277.
- H2O + 4-Glutathionyl cyclophosphamide <-> Aldophosphamide + glutathione in the intracellular. 4-glutathionyl cyclophosphamide hydrolase (EC 2.5.1.18), encoded by Gsto2 or 100912430 or Gsto1 or Mgst1 or Gsta1 or Gsta2 or Gstm1 or Gstm2 or Gstp1 or Gstt1 or Mgst3 or Gstt2 or Mgst2 or Gstk1 or Gsta4 or Gsto2 or Gsta3l1 or Gsta5 or Gsta3 or Gstm6 or Gstm4 or Gsta6 or Gstm3 or Gstm5 or Gstm7. KEGG R08280.
- 2-Ethylidene-1,5-dimethyl-3,3-diphenylpyrrolidine <-> Methadone in the intracellular. R08339 (EC 1.14.14.1), encoded by Cyp3a23-3a1 or Cyp3a9 or Cyp3a18 or Cyp3a23-3a1 or Cyp3a2. KEGG R08339.
- LAAM <-> nor-LAAM in the intracellular. R08341 (EC 1.14.14.1), encoded by Cyp3a23-3a1 or Cyp3a9 or Cyp3a18 or Cyp3a23-3a1 or Cyp3a2. KEGG R08341.
- nor-LAAM <-> dinor-LAAM in the intracellular. R08342 (EC 1.14.14.1), encoded by Cyp3a23-3a1 or Cyp3a9 or Cyp3a18 or Cyp3a23-3a1 or Cyp3a2. KEGG R08342.
- 2-Hydroxycarbamazepine <-> 2-Hydroxyiminostilbene in the intracellular. R08318 (EC 1.14.14.1), encoded by Cyp3a23-3a1 or Cyp3a9 or Cyp3a18 or Cyp3a23-3a1 or Cyp3a2. KEGG R08318.
- 2-Ethylidene-1,5-dimethyl-3,3-diphenylpyrrolidine <-> 2-Ethyl-5-methyl-3,3-diphenyl-1-pyrroline in the intracellular. R08340 (EC 1.14.14.1), encoded by Cyp3a23-3a1 or Cyp3a9 or Cyp3a18 or Cyp3a23-3a1 or Cyp3a2. KEGG R08340.
- Citalopram N-oxide <-> Citalopram in the intracellular. R08344 (EC 1.14.14.1), encoded by Cyp2d4 or Cyp2d3 or Cyp2d2 or Cyp2d1 or Cyp2d5. KEGG R08344.
- Citalopram <-> Demethylcitalopram in the intracellular. R08343 (EC 1.14.14.1), encoded by Cyp3a23-3a1 or Cyp3a9 or Cyp3a18 or Cyp3a23-3a1 or Cyp3a2 or Cyp2c22 or Cyp2c13 or Cyp2c12 or Cyp2c11 or Cyp2c7 or Cyp2c6 or Cyp2c24 or Cyp2c23 or Cyp2d4 or Cyp2d3 or Cyp2d2 or Cyp2d1 or Cyp2d5. KEGG R08343.
- Demethylcitalopram <-> Didemethylcitalopram in the intracellular. R08345 (EC 1.14.14.1), encoded by Cyp2d4 or Cyp2d3 or Cyp2d2 or Cyp2d1 or Cyp2d5. KEGG R08345.